One subsystem of AGORA2 Cutibacterium acnes TypeIA2 P acn33, a genome-scale metabolic model of Cutibacterium acnes TypeIA2 P acn33, version 2.01: 8 reactions and 6 genes.

1. 8-amino-7-oxononanoate synthase, EC 2.3.1.47
   L-alanine + H+ + Pimeloyl-CoA <=> 8-Amino-7-oxononanoate + CO2 + CoA  (cytosol)

2. adenosylmethionine-8-amino-7-oxononanoate transaminase, EC 2.6.1.62
   8-Amino-7-oxononanoate + S-Adenosyl-L-methionine <=> S-Adenosyl-4-methylthio-2-oxobutanoate + 7,8-Diaminononanoate  (cytosol)
   Genes: 1114966.3.990.peg

3. dethiobiotin synthase, EC 6.3.3.3
   ATP + CO2 + 7,8-Diaminononanoate => ADP + Dethiobiotin + 3 H+ + phosphate  (cytosol)
   Genes: 1114966.3.991.peg

4. Biotin synthase, EC 2.8.1.6
   S-Adenosyl-L-methionine + Dethiobiotin + Sulfur => Biotin + 5-Deoxyadenosine + H+ + L-methionine  (cytosol)
   Genes: 1114966.3.1453.peg

5. Biotin-[Acetyl Coenzyme A-Carboxylase] Ligase, EC 6.2.1.11, 6.3.4.10, 6.3.4.11, 6.3.4.15, 6.3.4.9
   ATP + Biotin + H+ => Biotinyl-5-AMP + Diphosphate  (cytosol)
   Genes: WP_002524913.1

6. biotin-[acetyl-CoA-carboxylase] ligase, irreversible, EC 6.2.1.11, 6.3.4.9, 6.3.4.10, 6.3.4.11, 6.3.4.15
   Biotinyl-5-AMP + Diphosphate => ATP + Biotin + H+  (cytosol)
   Genes: WP_002524913.1

7. Holocarboxylase Synthestase (Biotin Protein Ligase)
   Apocarboxylase (Lys residue) + Biotinyl-5-AMP => AMP + Holocarboxylase (biotin covalent bound to Lys residue of apoC) + H+  (cytosol)
   Genes: WP_002524913.1

8. biotin-carboxyl-carrier-protein:carbon-dioxide ligase (ADP-forming)
   Holocarboxylase (biotin covalent bound to Lys residue of apoC) + ATP + Bicarbonate => ADP + Carboxybiotin-carboxyl-carrier protein + H+ + phosphate  (cytosol)
   Genes: (TIA2EST2_RS08465 and unknown genes and TIA2EST2_RS08465) or WP_002517664.1

Genes: 1114966.3.990.peg, WP_002524913.1, TIA2EST2_RS08465, WP_002517664.1, 1114966.3.1453.peg, 1114966.3.991.peg

Subsystem: Biotin metabolism